Pathway: Biosynthesis of secondary metabolites - Nonomuraea gerenzanensis (part 1 of 3)
KEGG pathway ngn01110
Organism: Nonomuraea gerenzanensis (Prokaryotes > Bacteria > Actinomycetota > Nonomuraea)
Projected from a reference pathway through KEGG orthologs, so not all of it need apply to this organism.
Only part of this genome's gene assignments is listed here.
Class: Pathway map

Valine/isoleucine biosynthesis, pyruvate => valine / 2-oxobutanoate => isoleucine (module M00019, complete in this genome):
1) Pyruvate <=> (S)-2-Acetolactate. (S)-2-Acetolactate + CO2 <=> 2 Pyruvate (R00226, EC 2.2.1.6). Catalysed by acetolactate synthase I/II/III large subunit: LCN96_34230; acetolactate synthase I/III small subunit: ilvN (LCN96_47950).
2) (S)-2-Acetolactate <=> 3-Hydroxy-3-methyl-2-oxobutanoic acid (R05071, EC 1.1.1.86). Catalysed by ketol-acid reductoisomerase: ilvC (LCN96_47945).
3) 3-Hydroxy-3-methyl-2-oxobutanoic acid <=> (R)-2,3-Dihydroxy-3-methylbutanoate. (R)-2,3-Dihydroxy-3-methylbutanoate + NADP+ <=> 3-Hydroxy-3-methyl-2-oxobutanoic acid + NADPH + H+ (R04440, EC 1.1.1.86). Catalysed by ketol-acid reductoisomerase: ilvC.
  Alternative to steps 2-3: (S)-2-Acetolactate => (R)-2,3-Dihydroxy-3-methylbutanoate. (R)-2,3-Dihydroxy-3-methylbutanoate + NADP+ <=> (S)-2-Acetolactate + NADPH + H+ (R04439, EC 1.1.1.86). Catalysed by ketol-acid reductoisomerase: ilvC.
4) (R)-2,3-Dihydroxy-3-methylbutanoate <=> 3-Methyl-2-oxobutanoic acid. (R)-2,3-Dihydroxy-3-methylbutanoate <=> 3-Methyl-2-oxobutanoic acid + H2O (R04441, EC 4.2.1.9). Catalysed by dihydroxy-acid dehydratase: ilvD (LCN96_28310), ilvD (LCN96_43875), ilvD (LCN96_46355).
5) 3-Methyl-2-oxobutanoic acid <=> L-Valine. L-Valine + 2-Oxoglutarate <=> 3-Methyl-2-oxobutanoic acid + L-Glutamate (R01214, EC 2.6.1.42). Catalysed by branched-chain amino acid aminotransferase: LCN96_23470, LCN96_36995, LCN96_37745, LCN96_47815, LCN96_51535.
6) New starting compound: 2-Oxobutanoate <=> (S)-2-Aceto-2-hydroxybutanoate. Pyruvate + 2-Oxobutanoate <=> (S)-2-Aceto-2-hydroxybutanoate + CO2 (R08648, EC 2.2.1.6). Catalysed by acetolactate synthase I/II/III large subunit: LCN96_34230; acetolactate synthase I/III small subunit: ilvN.
7) (S)-2-Aceto-2-hydroxybutanoate <=> (R)-3-Hydroxy-3-methyl-2-oxopentanoate (R05069, EC 1.1.1.86). Catalysed by ketol-acid reductoisomerase: ilvC.
8) (R)-3-Hydroxy-3-methyl-2-oxopentanoate <=> (R)-2,3-Dihydroxy-3-methylpentanoate. (R)-2,3-Dihydroxy-3-methylpentanoate + NADP+ <=> (R)-3-Hydroxy-3-methyl-2-oxopentanoate + NADPH + H+ (R05068, EC 1.1.1.86). Catalysed by ketol-acid reductoisomerase: ilvC.
9) (R)-2,3-Dihydroxy-3-methylpentanoate <=> (S)-3-Methyl-2-oxopentanoic acid. (R)-2,3-Dihydroxy-3-methylpentanoate <=> (S)-3-Methyl-2-oxopentanoic acid + H2O (R05070, EC 4.2.1.9). Catalysed by dihydroxy-acid dehydratase: ilvD.
10) (S)-3-Methyl-2-oxopentanoic acid <=> L-Isoleucine. L-Isoleucine + 2-Oxoglutarate <=> (S)-3-Methyl-2-oxopentanoic acid + L-Glutamate (R02199, EC 2.6.1.42). Catalysed by branched-chain amino acid aminotransferase: LCN96_23470, LCN96_36995, LCN96_37745, LCN96_47815, LCN96_51535.

Histidine biosynthesis, PRPP => histidine (module M00026, complete in this genome):
1) 5-Phospho-alpha-D-ribose 1-diphosphate <=> 1-(5-Phospho-D-ribosyl)-ATP. 1-(5-Phospho-D-ribosyl)-ATP + Diphosphate <=> ATP + 5-Phospho-alpha-D-ribose 1-diphosphate (R01071, EC 2.4.2.17). Catalysed by ATP phosphoribosyltransferase: hisG (LCN96_35905).
2) 1-(5-Phospho-D-ribosyl)-ATP <=> Phosphoribosyl-AMP. Reaction R04035.
3) Phosphoribosyl-AMP <=> 5-(5-Phospho-D-ribosylaminoformimino)-1-(5-phosphoribosyl)-imidazole-4-carboxamide. Phosphoribosyl-AMP + H2O <=> 5-(5-Phospho-D-ribosylaminoformimino)-1-(5-phosphoribosyl)-imidazole-4-carboxamide (R04037, EC 3.5.4.19). Catalysed by phosphoribosyl-AMP cyclohydrolase: hisI (LCN96_18650).
4) 5-(5-Phospho-D-ribosylaminoformimino)-1-(5-phosphoribosyl)-imidazole-4-carboxamide <=> N-(5'-Phospho-D-1'-ribulosylformimino)-5-amino-1-(5''-phospho-D-ribosyl)-4-imidazolecarboxamide (R04640, EC 5.3.1.16). Catalysed by phosphoribosyl isomerase A: priA (LCN96_18595).
5) N-(5'-Phospho-D-1'-ribulosylformimino)-5-amino-1-(5''-phospho-D-ribosyl)-4-imidazolecarboxamide <=> D-erythro-1-(Imidazol-4-yl)glycerol 3-phosphate. N-(5'-Phospho-D-1'-ribulosylformimino)-5-amino-1-(5''-phospho-D-ribosyl)-4-imidazolecarboxamide + L-Glutamine <=> D-erythro-1-(Imidazol-4-yl)glycerol 3-phosphate + 1-(5'-Phosphoribosyl)-5-amino-4-imidazolecarboxamide + L-Glutamate (R04558, EC 4.3.2.10). Catalysed by imidazole glycerol-phosphate synthase subunit HisF: hisF (LCN96_18605); imidazole glycerol-phosphate synthase subunit HisH: hisH (LCN96_18585).
6) D-erythro-1-(Imidazol-4-yl)glycerol 3-phosphate <=> 3-(Imidazol-4-yl)-2-oxopropyl phosphate. D-erythro-1-(Imidazol-4-yl)glycerol 3-phosphate <=> 3-(Imidazol-4-yl)-2-oxopropyl phosphate + H2O (R03457, EC 4.2.1.19). Catalysed by imidazoleglycerol-phosphate dehydratase: hisB (LCN96_18575).
7) 3-(Imidazol-4-yl)-2-oxopropyl phosphate <=> L-Histidinol phosphate. Reaction R03243.
8) L-Histidinol phosphate <=> L-Histidinol. L-Histidinol phosphate + H2O <=> L-Histidinol + Orthophosphate (R03013, EC 3.1.3.15). Catalysed by histidinol-phosphatase: hisN (LCN96_48925).
9) L-Histidinol <=> L-Histidinal. L-Histidinol + NAD+ <=> L-Histidinal + NADH + H+ (R03012, EC 1.1.1.23). Catalysed by histidinol dehydrogenase: hisD (LCN96_18565).
10) L-Histidinal <=> L-Histidine. L-Histidinal + H2O + NAD+ <=> L-Histidine + NADH + H+ (R01163, EC 1.1.1.23). Catalysed by histidinol dehydrogenase: hisD.

Glyoxylate cycle (module M00012, complete in this genome):
1) Acetyl-CoA + Oxaloacetate <=> Citrate. Citrate + CoA <=> Acetyl-CoA + H2O + Oxaloacetate (R00351, EC 2.3.3.1, 2.3.3.3, 2.3.3.5). Catalysed by citrate synthase: LCN96_04305, LCN96_05500, LCN96_32195, LCN96_40140; citrate (Re)-synthase: LCN96_40145.
2) Citrate <=> cis-Aconitate. Citrate <=> cis-Aconitate + H2O (R01325, EC 4.2.1.3). Catalysed by aconitate hydratase: acnA (LCN96_41360).
3) cis-Aconitate <=> Isocitrate. Isocitrate <=> cis-Aconitate + H2O (R01900, EC 4.2.1.3). Catalysed by aconitate hydratase: acnA.
4) Isocitrate <=> Glyoxylate. Isocitrate <=> Succinate + Glyoxylate (R00479, EC 4.1.3.1). Catalysed by isocitrate/methylisocitrate lyase: aceA (LCN96_20785).
5) Acetyl-CoA + Glyoxylate <=> (S)-Malate. (S)-Malate + CoA <=> Acetyl-CoA + H2O + Glyoxylate (R00472, EC 2.3.3.9). Catalysed by malate synthase: aceB (LCN96_11925).
6) (S)-Malate <=> Oxaloacetate. (S)-Malate + NAD+ <=> Oxaloacetate + NADH + H+ (R00342, EC 1.1.1.37). Catalysed by malate dehydrogenase: LCN96_05535.

Threonine biosynthesis, aspartate => homoserine => threonine (module M00018, complete in this genome):
1) L-Aspartate <=> 4-Phospho-L-aspartate. ATP + L-Aspartate <=> ADP + 4-Phospho-L-aspartate (R00480, EC 2.7.2.4). Catalysed by aspartate kinase: LCN96_55700.
2) 4-Phospho-L-aspartate <=> L-Aspartate 4-semialdehyde. L-Aspartate 4-semialdehyde + Orthophosphate + NADP+ <=> 4-Phospho-L-aspartate + NADPH + H+ (R02291, EC 1.2.1.11). Catalysed by aspartate-semialdehyde dehydrogenase: LCN96_55695.
3) L-Aspartate 4-semialdehyde <=> L-Homoserine. L-Homoserine + NAD+ <=> L-Aspartate 4-semialdehyde + NADH + H+ (R01773, EC 1.1.1.3). Catalysed by homoserine dehydrogenase: LCN96_08830. Alternatively: L-Homoserine + NADP+ <=> L-Aspartate 4-semialdehyde + NADPH + H+ (R01775, EC 1.1.1.3). Catalysed by homoserine dehydrogenase: LCN96_08830.
4) L-Homoserine <=> O-Phospho-L-homoserine. ATP + L-Homoserine <=> ADP + O-Phospho-L-homoserine (R01771, EC 2.7.1.39). Catalysed by homoserine kinase: thrB (LCN96_08885).
5) O-Phospho-L-homoserine <=> L-Threonine. O-Phospho-L-homoserine + H2O <=> L-Threonine + Orthophosphate (R01466, EC 4.2.3.1). Catalysed by threonine synthase: LCN96_03155.

Ornithine-ammonia cycle (module M00978, complete in this genome):
1) Ammonia <=> L-Glutamine. ATP + L-Glutamate + Ammonia <=> ADP + Orthophosphate + L-Glutamine (R00253, EC 6.3.1.2). Catalysed by glutamine synthetase: LCN96_09440, LCN96_16560, glnA (LCN96_17335), LCN96_18610, LCN96_29895, LCN96_40300.
2) L-Glutamine <=> Carbamoyl phosphate. 2 ATP + L-Glutamine + HCO3- + H2O <=> 2 ADP + Orthophosphate + L-Glutamate + Carbamoyl phosphate (R00575, EC 6.3.5.5). Catalysed by carbamoyl-phosphate synthase large subunit: carB (LCN96_18120); carbamoyl-phosphate synthase small subunit: carA (LCN96_18115).
3) Carbamoyl phosphate <=> L-Citrulline. Carbamoyl phosphate + L-Ornithine <=> Orthophosphate + L-Citrulline (R01398, EC 2.1.3.3). Catalysed by ornithine carbamoyltransferase: argF (LCN96_34770), argF (LCN96_36470).
4) L-Citrulline <=> N-(L-Arginino)succinate. ATP + L-Citrulline + L-Aspartate <=> AMP + Diphosphate + N-(L-Arginino)succinate (R01954, EC 6.3.4.5). Catalysed by argininosuccinate synthase: LCN96_36460, argG (LCN96_38530).
5) N-(L-Arginino)succinate <=> L-Arginine. N-(L-Arginino)succinate <=> Fumarate + L-Arginine (R01086, EC 4.3.2.1). Catalysed by argininosuccinate lyase: argH (LCN96_36455).
6) L-Arginine <=> CO2 + Ammonia. L-Arginine + 2 H2O <=> L-Ornithine + CO2 + 2 Ammonia (R13308, EC 3.5.3.27). Catalysed by arginine dihydrolase: LCN96_12390.

Heme biosynthesis, plants and bacteria, glutamate => heme (module M00121, complete in this genome):
1) L-Glutamate <=> L-Glutamyl-tRNA(Glu). tRNA(Glu) + L-Glutamate + ATP <=> L-Glutamyl-tRNA(Glu) + Diphosphate + AMP (R05578, EC 6.1.1.17). Catalysed by glutamyl-tRNA synthetase: gltX (LCN96_47730).
2) L-Glutamyl-tRNA(Glu) <=> (S)-4-Amino-5-oxopentanoate. Reaction R04109.
3) (S)-4-Amino-5-oxopentanoate <=> 5-Aminolevulinate. Reaction R02272.
4) 5-Aminolevulinate <=> Porphobilinogen. 2 5-Aminolevulinate <=> Porphobilinogen + 2 H2O (R00036, EC 4.2.1.24). Catalysed by porphobilinogen synthase: hemB (LCN96_02240).
5) Porphobilinogen <=> Hydroxymethylbilane. 4 Porphobilinogen + H2O <=> Hydroxymethylbilane + 4 Ammonia (R00084, EC 2.5.1.61). Catalysed by hydroxymethylbilane synthase: hemC (LCN96_02230), hemC (LCN96_33440).
6) Hydroxymethylbilane <=> Uroporphyrinogen III. Reaction R03165.
7) Uroporphyrinogen III <=> Coproporphyrinogen III. Uroporphyrinogen III <=> Coproporphyrinogen III + 4 CO2 (R03197, EC 4.1.1.37). Catalysed by uroporphyrinogen decarboxylase: hemE (LCN96_41155).
8) Coproporphyrinogen III <=> Protoporphyrinogen IX. Reaction R03220 or R06895.
9) Protoporphyrinogen IX <=> Protoporphyrin. Protoporphyrinogen IX + 3 Oxygen <=> Protoporphyrin + 3 Hydrogen peroxide (R03222, EC 1.3.3.4). Catalysed by protoporphyrinogen/coproporphyrinogen III oxidase: hemG (LCN96_41145).
10) Protoporphyrin <=> Heme. Reaction R00310.

Tryptophan biosynthesis, chorismate => tryptophan (module M00023, complete in this genome):
1) Chorismate <=> Anthranilate. Reaction R00985 or R00986.
2) Anthranilate <=> N-(5-Phospho-D-ribosyl)anthranilate. N-(5-Phospho-D-ribosyl)anthranilate + Diphosphate <=> Anthranilate + 5-Phospho-alpha-D-ribose 1-diphosphate (R01073, EC 2.4.2.18). Catalysed by anthranilate phosphoribosyltransferase: trpD (LCN96_17575), trpD (LCN96_50050).
3) N-(5-Phospho-D-ribosyl)anthranilate <=> 1-(2-Carboxyphenylamino)-1-deoxy-D-ribulose 5-phosphate (R03509, EC 5.3.1.24). Catalysed by phosphoribosyl isomerase A: priA.
4) 1-(2-Carboxyphenylamino)-1-deoxy-D-ribulose 5-phosphate <=> Indoleglycerol phosphate. 1-(2-Carboxyphenylamino)-1-deoxy-D-ribulose 5-phosphate <=> Indoleglycerol phosphate + CO2 + H2O (R03508, EC 4.1.1.48). Catalysed by indole-3-glycerol phosphate synthase: trpC (LCN96_18675).
5) Indoleglycerol phosphate <=> L-Tryptophan. L-Serine + Indoleglycerol phosphate <=> L-Tryptophan + D-Glyceraldehyde 3-phosphate + H2O (R02722, EC 4.2.1.20). Catalysed by tryptophan synthase alpha chain: trpA (LCN96_18685), trpA (LCN96_27475); tryptophan synthase beta chain: trpB (LCN96_18680), trpB (LCN96_27480); tryptophan synthase beta chain: LCN96_24145.

C10-C20 isoprenoid biosynthesis, bacteria (module M00364, complete in this genome):
1) Dimethylallyl diphosphate + Isopentenyl diphosphate <=> Geranyl diphosphate. Dimethylallyl diphosphate + Isopentenyl diphosphate <=> Diphosphate + Geranyl diphosphate (R01658, EC 2.5.1.1). Catalysed by geranylgeranyl diphosphate synthase, type I: LCN96_18010, LCN96_26740, LCN96_39525, LCN96_54680.
2) Geranyl diphosphate + Isopentenyl diphosphate <=> trans,trans-Farnesyl diphosphate. Geranyl diphosphate + Isopentenyl diphosphate <=> Diphosphate + trans,trans-Farnesyl diphosphate (R02003, EC 2.5.1.10). Catalysed by geranylgeranyl diphosphate synthase, type I: LCN96_18010, LCN96_26740, LCN96_39525, LCN96_54680.
3) trans,trans-Farnesyl diphosphate + Isopentenyl diphosphate <=> Geranylgeranyl diphosphate. trans,trans-Farnesyl diphosphate + Isopentenyl diphosphate <=> Diphosphate + Geranylgeranyl diphosphate (R02061, EC 2.5.1.29). Catalysed by geranylgeranyl diphosphate synthase, type I: LCN96_18010, LCN96_26740, LCN96_39525, LCN96_54680.

Leucine biosynthesis, 2-oxoisovalerate => 2-oxoisocaproate (module M00432, complete in this genome):
1) 3-Methyl-2-oxobutanoic acid + Acetyl-CoA <=> alpha-Isopropylmalate. alpha-Isopropylmalate + CoA <=> Acetyl-CoA + 3-Methyl-2-oxobutanoic acid + H2O (R01213, EC 2.3.3.13). Catalysed by 2-isopropylmalate synthase: leuA (LCN96_12275), LCN96_24375, LCN96_38005, cimA (LCN96_47790).
2) alpha-Isopropylmalate <=> (2R,3S)-3-Isopropylmalate. alpha-Isopropylmalate <=> 2-Isopropylmaleate + H2O (R03968, EC 4.2.1.33). Catalysed by 3-isopropylmalate/(R)-2-methylmalate dehydratase large subunit: leuC (LCN96_47665); 3-isopropylmalate/(R)-2-methylmalate dehydratase small subunit: leuD (LCN96_47660). Then: (2R,3S)-3-Isopropylmalate <=> 2-Isopropylmaleate + H2O (R04001, EC 4.2.1.33). Catalysed by 3-isopropylmalate/(R)-2-methylmalate dehydratase large subunit: leuC; 3-isopropylmalate/(R)-2-methylmalate dehydratase small subunit: leuD.
3) (2R,3S)-3-Isopropylmalate => 4-Methyl-2-oxopentanoate. Reaction R04426 then R01652.

Ergothioneine biosynthesis, bacteria, histidine => ergothioneine (module M01062, complete in this genome):
1) L-Glutamate + L-Cysteine => gamma-L-Glutamyl-L-cysteine. ATP + L-Glutamate + L-Cysteine <=> ADP + Orthophosphate + gamma-L-Glutamyl-L-cysteine (R00894, EC 6.3.2.2). Catalysed by glutamate---cysteine ligase: egtA (LCN96_14300).
2) New starting compound: L-Histidine => Hercynine. L-Histidine + 3 S-Adenosyl-L-methionine + H+ <=> Hercynine + 3 S-Adenosyl-L-homocysteine (R01169, EC 2.1.1.44). Catalysed by L-histidine Nalpha-methyltransferase: egtD (LCN96_14315).
3) gamma-L-Glutamyl-L-cysteine + Hercynine => gamma-L-Glutamyl-S-(hercyn-2-yl)-L-cysteine S-oxide. Hercynine + gamma-L-Glutamyl-L-cysteine + Oxygen <=> gamma-L-Glutamyl-S-(hercyn-2-yl)-L-cysteine S-oxide + H2O (R11013, EC 1.14.99.50). Catalysed by gamma-glutamyl hercynylcysteine S-oxide synthase: egtB (LCN96_14305).
4) gamma-L-Glutamyl-S-(hercyn-2-yl)-L-cysteine S-oxide => S-(Hercyn-2-yl)-L-cysteine S-oxide. gamma-L-Glutamyl-S-(hercyn-2-yl)-L-cysteine S-oxide + H2O <=> S-(Hercyn-2-yl)-L-cysteine S-oxide + L-Glutamate (R11021, EC 3.5.1.118). Catalysed by gamma-glutamyl hercynylcysteine S-oxide hydrolase: egtC (LCN96_14310).
5) S-(Hercyn-2-yl)-L-cysteine S-oxide => Ergothioneine. S-(Hercyn-2-yl)-L-cysteine S-oxide + Reduced acceptor <=> Ergothioneine + Pyruvate + Ammonia + Acceptor (R11023, EC 4.4.1.36). Catalysed by hercynylcysteine S-oxide lyase: LCN96_14320.

dTDP-L-Rha biosynthesis, Glc-1P => dTDP-L-Rha (module M00793, complete in this genome):
1) D-Glucose 1-phosphate <=> dTDP-glucose. dTTP + D-Glucose 1-phosphate <=> Diphosphate + dTDP-glucose (R02328, EC 2.7.7.24). Catalysed by glucose-1-phosphate thymidylyltransferase: LCN96_02530.
2) dTDP-glucose <=> dTDP-4-oxo-6-deoxy-D-glucose. Reaction R06513.
3) dTDP-4-oxo-6-deoxy-D-glucose <=> dTDP-4-dehydro-beta-L-rhamnose (R06514, EC 5.1.3.13). Catalysed by dTDP-4-dehydrorhamnose 3,5-epimerase: LCN96_02545.
4) dTDP-4-dehydro-beta-L-rhamnose <=> dTDP-L-rhamnose. Reaction R02777.

C5 isoprenoid biosynthesis, non-mevalonate pathway (module M00096, partly present):
1) D-Glyceraldehyde 3-phosphate + Pyruvate <=> 1-Deoxy-D-xylulose 5-phosphate. Pyruvate + D-Glyceraldehyde 3-phosphate <=> 1-Deoxy-D-xylulose 5-phosphate + CO2 (R05636, EC 2.2.1.7). Catalysed by 1-deoxy-D-xylulose-5-phosphate synthase: dxs (LCN96_41270), LCN96_54675.
2) 1-Deoxy-D-xylulose 5-phosphate <=> 2-C-Methyl-D-erythritol 4-phosphate. 2-C-Methyl-D-erythritol 4-phosphate + NADP+ <=> 1-Deoxy-D-xylulose 5-phosphate + NADPH + H+ (R05688, EC 1.1.1.267). Catalysed by 1-deoxy-D-xylulose-5-phosphate reductoisomerase: dxr (LCN96_10475).
3) 2-C-Methyl-D-erythritol 4-phosphate <=> 4-(Cytidine 5'-diphospho)-2-C-methyl-D-erythritol. Reaction R05633.
4) 4-(Cytidine 5'-diphospho)-2-C-methyl-D-erythritol <=> 2-Phospho-4-(cytidine 5'-diphospho)-2-C-methyl-D-erythritol. 4-(Cytidine 5'-diphospho)-2-C-methyl-D-erythritol + ATP <=> 2-Phospho-4-(cytidine 5'-diphospho)-2-C-methyl-D-erythritol + ADP (R05634, EC 2.7.1.148). Catalysed by 4-diphosphocytidyl-2-C-methyl-D-erythritol kinase: LCN96_50600.
5) 2-Phospho-4-(cytidine 5'-diphospho)-2-C-methyl-D-erythritol <=> 2-C-Methyl-D-erythritol 2,4-cyclodiphosphate. 2-Phospho-4-(cytidine 5'-diphospho)-2-C-methyl-D-erythritol <=> 2-C-Methyl-D-erythritol 2,4-cyclodiphosphate + CMP (R05637, EC 4.6.1.12). Catalysed by 2-C-methyl-D-erythritol 2,4-cyclodiphosphate synthase: ispF (LCN96_04105).
6) 2-C-Methyl-D-erythritol 2,4-cyclodiphosphate <=> 1-Hydroxy-2-methyl-2-butenyl 4-diphosphate. 2-C-Methyl-D-erythritol 2,4-cyclodiphosphate + 2 Reduced ferredoxin <=> 1-Hydroxy-2-methyl-2-butenyl 4-diphosphate + H2O + 2 Oxidized ferredoxin (R08689, EC 1.17.7.1). Catalysed by (E)-4-hydroxy-3-methylbut-2-enyl-diphosphate synthase: ispG (LCN96_10480), ispG (LCN96_54670). Alternatively: 1-Hydroxy-2-methyl-2-butenyl 4-diphosphate + H2O + Oxidized flavodoxin <=> 2-C-Methyl-D-erythritol 2,4-cyclodiphosphate + Reduced flavodoxin (R10859, EC 1.17.7.3). Catalysed by (E)-4-hydroxy-3-methylbut-2-enyl-diphosphate synthase: ispG.
7) 1-Hydroxy-2-methyl-2-butenyl 4-diphosphate <=> Isopentenyl diphosphate. 1-Hydroxy-2-methyl-2-butenyl 4-diphosphate + 2 Reduced ferredoxin + 2 H+ <=> Isopentenyl diphosphate + 2 Oxidized ferredoxin + H2O (R05884, EC 1.17.7.4). Catalysed by 4-hydroxy-3-methylbut-2-en-1-yl diphosphate reductase: LCN96_49935, LCN96_54685.
8) Isopentenyl diphosphate <=> Dimethylallyl diphosphate (R01123, EC 5.3.3.2). Catalysed by isopentenyl-diphosphate Delta-isomerase: idi (LCN96_55990).

Lysine biosynthesis, DAP aminotransferase pathway, aspartate => lysine (module M00527, partly present):
1) L-Aspartate <=> 4-Phospho-L-aspartate. Reaction R00480 (LCN96_55700), as in step 1 of module M00018.
2) 4-Phospho-L-aspartate <=> L-Aspartate 4-semialdehyde. Reaction R02291 (LCN96_55695), as in step 2 of module M00018.
3) L-Aspartate 4-semialdehyde <=> (2S,4S)-4-Hydroxy-2,3,4,5-tetrahydrodipicolinate. L-Aspartate 4-semialdehyde + Pyruvate <=> (2S,4S)-4-Hydroxy-2,3,4,5-tetrahydrodipicolinate + H2O (R10147, EC 4.3.3.7). Catalysed by 4-hydroxy-tetrahydrodipicolinate synthase: dapA (LCN96_11430), LCN96_53535.
4) (2S,4S)-4-Hydroxy-2,3,4,5-tetrahydrodipicolinate <=> 2,3,4,5-Tetrahydrodipicolinate. 2,3,4,5-Tetrahydrodipicolinate + NAD+ + H2O <=> (2S,4S)-4-Hydroxy-2,3,4,5-tetrahydrodipicolinate + NADH + H+ (R04198, EC 1.17.1.8). Catalysed by 4-hydroxy-tetrahydrodipicolinate reductase: dapB (LCN96_11300). Alternatively: 2,3,4,5-Tetrahydrodipicolinate + NADP+ + H2O <=> (2S,4S)-4-Hydroxy-2,3,4,5-tetrahydrodipicolinate + NADPH + H+ (R04199, EC 1.17.1.8). Catalysed by 4-hydroxy-tetrahydrodipicolinate reductase: dapB.
5) 2,3,4,5-Tetrahydrodipicolinate <=> LL-2,6-Diaminoheptanedioate. Reaction R07613.
6) LL-2,6-Diaminoheptanedioate <=> meso-2,6-Diaminoheptanedioate (R02735, EC 5.1.1.7). Catalysed by diaminopimelate epimerase: dapF (LCN96_11800).
7) meso-2,6-Diaminoheptanedioate <=> L-Lysine. meso-2,6-Diaminoheptanedioate <=> L-Lysine + CO2 (R00451, EC 4.1.1.20). Catalysed by diaminopimelate decarboxylase: lysA (LCN96_08825), lysA (LCN96_20965), LCN96_45070, LCN96_49155.

Menaquinone biosynthesis, chorismate (+ polyprenyl-PP) => menaquinol (module M00116, partly present):
1) Chorismate <=> Isochorismate (R01717, EC 5.4.4.2). Catalysed by menaquinone-specific isochorismate synthase: LCN96_32930.
2) Isochorismate <=> 2-Succinyl-5-enolpyruvyl-6-hydroxy-3-cyclohexene-1-carboxylate. Isochorismate + 2-Oxoglutarate <=> 2-Succinyl-5-enolpyruvyl-6-hydroxy-3-cyclohexene-1-carboxylate + CO2 (R08165, EC 2.2.1.9). Catalysed by 2-succinyl-5-enolpyruvyl-6-hydroxy-3-cyclohexene-1-carboxylate synthase: menD (LCN96_22890).
3) 2-Succinyl-5-enolpyruvyl-6-hydroxy-3-cyclohexene-1-carboxylate <=> (1R,6R)-6-Hydroxy-2-succinylcyclohexa-2,4-diene-1-carboxylate. Reaction R08166.
4) (1R,6R)-6-Hydroxy-2-succinylcyclohexa-2,4-diene-1-carboxylate <=> 2-Succinylbenzoate. 2-Succinylbenzoate + H2O <=> (1R,6R)-6-Hydroxy-2-succinylcyclohexa-2,4-diene-1-carboxylate (R04031, EC 4.2.1.113). Catalysed by o-succinylbenzoate synthase: menC (LCN96_22010), LCN96_22885, menC (LCN96_28920), LCN96_40225.
5) 2-Succinylbenzoate <=> 2-Succinylbenzoyl-CoA. ATP + 2-Succinylbenzoate + CoA <=> AMP + Diphosphate + 2-Succinylbenzoyl-CoA (R04030, EC 6.2.1.26). Catalysed by o-succinylbenzoate---CoA ligase: LCN96_22880.
6) 2-Succinylbenzoyl-CoA <=> 1,4-Dihydroxy-2-naphthoyl-CoA. 2-Succinylbenzoyl-CoA <=> 1,4-Dihydroxy-2-naphthoyl-CoA + H2O (R07263, EC 4.1.3.36). Catalysed by naphthoate synthase: LCN96_55490.
7) 1,4-Dihydroxy-2-naphthoyl-CoA <=> 1,4-Dihydroxy-2-naphthoate. Reaction R07262.
8) 1,4-Dihydroxy-2-naphthoate + all-trans-Polyprenyl diphosphate <=> Demethylmenaquinol. all-trans-Polyprenyl diphosphate + 1,4-Dihydroxy-2-naphthoate <=> Demethylmenaquinol + Diphosphate + CO2 (R10757, EC 2.5.1.74). Catalysed by 1,4-dihydroxy-2-naphthoate polyprenyltransferase: LCN96_11350.
9) Demethylmenaquinol <=> Menaquinol. Demethylmenaquinol + S-Adenosyl-L-methionine <=> Menaquinol + S-Adenosyl-L-homocysteine (R09736, EC 2.1.1.163). Catalysed by demethylmenaquinone methyltransferase / 2-methoxy-6-polyprenyl-1,4-benzoquinol methylase: LCN96_02315.

Photorespiration (module M00532, partly present):
1) D-Ribulose 1,5-bisphosphate <=> 2-Phosphoglycolate + 3-Phospho-D-glycerate. Reaction R03140.
2) 2-Phosphoglycolate <=> Glycolate. 2-Phosphoglycolate + H2O <=> Glycolate + Orthophosphate (R01334, EC 3.1.3.18). Catalysed by phosphoglycolate phosphatase: LCN96_52495.
3) Glycolate + Oxygen <=> Glyoxylate + Hydrogen peroxide (R00475, EC 1.1.3.15). Catalysed by glycolate dehydrogenase FAD-linked subunit: LCN96_11920, LCN96_39850; glycolate dehydrogenase FAD-binding subunit: LCN96_11915; glycolate dehydrogenase iron-sulfur subunit: LCN96_11910.
4) Hydrogen peroxide <=> Oxygen. 2 Hydrogen peroxide <=> Oxygen + 2 H2O (R00009, EC 1.11.1.6). Catalysed by catalase: LCN96_42015, LCN96_47185.
5) From the product of step 3: Glyoxylate + L-Glutamate <=> 2-Oxoglutarate + Glycine. Glycine + 2-Oxoglutarate <=> Glyoxylate + L-Glutamate (R00372, EC 2.6.1.44). Catalysed by alanine-glyoxylate transaminase / serine-glyoxylate transaminase / serine-pyruvate transaminase: LCN96_14135.
  Alternative to step 5: Glyoxylate => Glycine. L-Alanine + Glyoxylate <=> Pyruvate + Glycine (R00369, EC 2.6.1.44). Catalysed by alanine-glyoxylate transaminase / serine-glyoxylate transaminase / serine-pyruvate transaminase: LCN96_14135.
6) Glycine <=> L-Serine. 5,10-Methylenetetrahydrofolate + Glycine + H2O <=> Tetrahydrofolate + L-Serine (R00945, EC 2.1.2.1). Catalysed by glycine hydroxymethyltransferase: LCN96_08935, LCN96_17230, LCN96_40935.
7) L-Serine + Glyoxylate <=> Hydroxypyruvate + Glycine (R00588, EC 2.6.1.45). Catalysed by alanine-glyoxylate transaminase / serine-glyoxylate transaminase / serine-pyruvate transaminase: LCN96_14135.
8) Hydroxypyruvate <=> D-Glycerate. Reaction R01388 or R01392.
9) D-Glycerate <=> 3-Phospho-D-glycerate. Reaction R01514.
10) From the product of step 7: Glycine <=> Ammonia. Glycine + Tetrahydrofolate + NAD+ <=> 5,10-Methylenetetrahydrofolate + Ammonia + CO2 + NADH + H+ (R01221, EC 1.4.1.27). Catalysed by glycine cleavage system P protein (glycine dehydrogenase): gcvP (LCN96_22835); dihydrolipoyl dehydrogenase: lpdA (LCN96_15665), lpdA (LCN96_17420), lpdA (LCN96_52985); glycine cleavage system T protein (aminomethyltransferase): gcvT (LCN96_09420); glycine cleavage system H protein: gcvH (LCN96_09415).

Shikimate pathway, phosphoenolpyruvate + erythrose-4P => chorismate (module M00022, partly present):
1) Phosphoenolpyruvate + D-Erythrose 4-phosphate <=> 2-Dehydro-3-deoxy-D-arabino-heptonate 7-phosphate. Phosphoenolpyruvate + D-Erythrose 4-phosphate + H2O <=> 2-Dehydro-3-deoxy-D-arabino-heptonate 7-phosphate + Orthophosphate (R01826, EC 2.5.1.54). Catalysed by 3-deoxy-7-phosphoheptulonate synthase: LCN96_20225; 3-deoxy-7-phosphoheptulonate synthase: aroF (LCN96_17880).
2) 2-Dehydro-3-deoxy-D-arabino-heptonate 7-phosphate <=> 3-Dehydroquinate. 2-Dehydro-3-deoxy-D-arabino-heptonate 7-phosphate <=> 3-Dehydroquinate + Orthophosphate (R03083, EC 4.2.3.4). Catalysed by 3-dehydroquinate synthase: aroB (LCN96_40570).
3) 3-Dehydroquinate <=> 3-Dehydroshikimate. 3-Dehydroquinate <=> 3-Dehydroshikimate + H2O (R03084, EC 4.2.1.10). Catalysed by 3-dehydroquinate dehydratase II: aroQ (LCN96_40565).
4) 3-Dehydroshikimate <=> Shikimate. Reaction R02413.
5) Shikimate <=> Shikimate 3-phosphate. Reaction R02412.
6) Shikimate 3-phosphate <=> 5-O-(1-Carboxyvinyl)-3-phosphoshikimate. Phosphoenolpyruvate + Shikimate 3-phosphate <=> Orthophosphate + 5-O-(1-Carboxyvinyl)-3-phosphoshikimate (R03460, EC 2.5.1.19). Catalysed by 3-phosphoshikimate 1-carboxyvinyltransferase: aroA (LCN96_41530), aroA (LCN96_48905).
